One subsystem of SRR9206042.asm1 (Gibbons-Lab/2021_microbiome_course_data), a genome-scale metabolic model of an organism or community that the file does not name: 4 reactions and 2 genes.
The model file names no subsystems; reactions are grouped by the subsystem or pathway that their identifiers have in BiGG, VMH, KEGG or MetaCyc, so a group may be only a fragment of its pathway.

1. Alpha-glucuronidase, de-branching xylan
   H2O + Xylan (4 backbone units, 1 glcur side chain) <-> D-Glucuronate + Xylotetraose  (cytosol)

2. Exo-xylosidase
   3 H2O + Xylotetraose <-> 4 D-Xylose  (cytosol)
   Genes: k141_44_255 or k141_6_68

3. Exo-xylosidase
   2 H2O + Xylotriose <-> 3 D-Xylose  (cytosol)
   Genes: k141_44_255 or k141_6_68

4. Exo-xylosidase
   H2O + Xylobiose <-> 2 D-Xylose  (cytosol)
   Genes: k141_44_255 or k141_6_68

Subsystem: Xylan Metabolism